Cardiolipin Biosynthesis CL(20:4(5Z,8Z,11Z,14Z)/20:2(11Z,14Z)/22:5(4Z,7Z,10Z,13Z,16Z)/20:2(11Z,14Z)) (SMP0247137)

Organism: Homo sapiens
Category: Metabolite Pathway / Metabolic

Summary:
Cardiolipin (CL) is an important component of the inner mitochondrial membrane where it constitutes about 20% of the total lipid composition. It is essential for the optimal function of numerous enzymes that are involved in mitochondrial energy metabolism (Wikipedia). Cardiolipin biosynthesis occurs mainly in the mitochondria, but there also exists an alternative synthesis route for CDP-diacylglycerol that takes place in the endoplasmic reticulum. This second route may supplement this pathway. All membrane-localized enzymes are coloured dark green in the image. First, dihydroxyacetone phosphate (or glycerone phosphate) from glycolysis is used by the cytosolic enzyme glycerol-3-phosphate dehydrogenase [NAD(+)] to synthesize sn-glycerol 3-phosphate. Second, the mitochondrial outer membrane enzyme glycerol-3-phosphate acyltransferase esterifies an acyl-group to the sn-1 position of sn-glycerol 3-phosphate to form 1-acyl-sn-glycerol 3-phosphate (lysophosphatidic acid or LPA). Third, the enzyme 1-acyl-sn-glycerol-3-phosphate acyltransferase converts LPA into phosphatidic acid (PA or 1,2-diacyl-sn-glycerol 3-phosphate) by esterifying an acyl-group to the sn-2 position of the glycerol backbone. PA is then transferred to the inner mitochondrial membrane to continue cardiolipin synthesis. Fourth, magnesium-dependent phosphatidate cytidylyltransferase catalyzes the conversion of PA into CDP-diacylglycerol. Fifth, CDP-diacylglycerol--glycerol-3-phosphate 3-phosphatidyltransferase synthesizes phosphatidylglycerophosphate (PGP). Sixth, phosphatidylglycerophosphatase and protein-tyrosine phosphatase dephosphorylates PGP to form phosphatidylglycerol (PG). Last, cardiolipin synthase catalyzes the synthesis of cardiolipin by transferring a phosphatidyl group from a second CDP-diacylglycerol to PG. It requires a divalent metal cation cofactor.

Proteins:
Glycerol-3-phosphate dehydrogenase [NAD(+)], cytoplasmic (GPD1, P21695); 1-Acyl-sn-glycerol-3-phosphate acyltransferase epsilon (AGPAT5, Q9NUQ2); Phosphatidate cytidylyltransferase 2 (CDS2, O95674); CDP-diacylglycerol--glycerol-3-phosphate 3-phosphatidyltransferase, mitochondrial (PGS1, Q32NB8); Phosphatidylglycerophosphatase and protein-tyrosine phosphatase 1 (PTPMT1, Q8WUK0); Cardiolipin synthase (CRLS1, Q9UJA2); Glycerol-3-phosphate acyltransferase

Genes in the diagram:
GPAM

Metabolites:
Arachidonyl-CoA; CDP-DG(20:4(5Z,8Z,11Z,14Z)/20:2(11Z,14Z)); Coenzyme A; Cytidine monophosphate; Cytidine triphosphate; Dihydroxyacetone phosphate; Eicosadienoyl-CoA; Glycerol 3-phosphate; Hydrogen Ion; LysoPA(20:4(5Z,8Z,11Z,14Z)/0:0); NAD; NADH; PA(20:4(5Z,8Z,11Z,14Z)/20:2(11Z,14Z)); PG(16:0/16:0); PGP(20:4(5Z,8Z,11Z,14Z)/20:2(11Z,14Z)); Phosphate; Pyrophosphate; Water

Reactions among these elements:
1. Dihydroxyacetone phosphate + NADH => Glycerol 3-phosphate + NAD; catalysed by Glycerol-3-phosphate dehydrogenase [NAD(+)], cytoplasmic (GPD1)
2. Arachidonyl-CoA + Glycerol 3-phosphate => Coenzyme A + LysoPA(20:4(5Z,8Z,11Z,14Z)/0:0); catalysed by Glycerol-3-phosphate acyltransferase (GPAM)
3. LysoPA(20:4(5Z,8Z,11Z,14Z)/0:0) + Eicosadienoyl-CoA => PA(20:4(5Z,8Z,11Z,14Z)/20:2(11Z,14Z)) + Coenzyme A; catalysed by 1-Acyl-sn-glycerol-3-phosphate acyltransferase epsilon (AGPAT5)
4. Cytidine triphosphate + PA(20:4(5Z,8Z,11Z,14Z)/20:2(11Z,14Z)) => Pyrophosphate + CDP-DG(20:4(5Z,8Z,11Z,14Z)/20:2(11Z,14Z)); catalysed by Phosphatidate cytidylyltransferase 2 (CDS2)
5. CDP-DG(20:4(5Z,8Z,11Z,14Z)/20:2(11Z,14Z)) + Glycerol 3-phosphate => PGP(20:4(5Z,8Z,11Z,14Z)/20:2(11Z,14Z)) + Cytidine monophosphate; catalysed by CDP-diacylglycerol--glycerol-3-phosphate 3-phosphatidyltransferase, mitochondrial (PGS1)

References:
PMID 16678169, PMID 21173190, PMID 22409430, PMID 16460752, PMID 24549054, PMID 7772607, PMID 14702039, PMID 17974005